Pathway: Metabolic pathways - Microlunatus sp. Gsoil 973 (part 1 of 7)
KEGG pathway micg01100
Organism: Microlunatus sp. Gsoil 973 (Prokaryotes > Bacteria > Actinomycetota > Microlunatus)
Genes are placed on KEGG's reference pathway by orthology. The organism may not use every step.
Class: Pathway map

Citrate cycle (TCA cycle, Krebs cycle) (module M00009, complete in this genome):
1. Acetyl-CoA + Oxaloacetate <=> Citrate. Citrate + CoA <=> Acetyl-CoA + H2O + Oxaloacetate (R00351, EC 2.3.3.1). Catalysed by citrate synthase: GJV80_22200, GJV80_22205, GJV80_22325.
2. Citrate <=> Isocitrate. Citrate <=> cis-Aconitate + H2O (R01325, EC 4.2.1.3). Catalysed by aconitate hydratase A / 2-methylisocitrate dehydratase: acnA (GJV80_08930). Then: Isocitrate <=> cis-Aconitate + H2O (R01900, EC 4.2.1.3). Catalysed by aconitate hydratase A / 2-methylisocitrate dehydratase: acnA. Alternatively: Citrate <=> Isocitrate (R01324, EC 4.2.1.3). Catalysed by aconitate hydratase A / 2-methylisocitrate dehydratase: acnA.
3. Isocitrate <=> 2-Oxoglutarate. Isocitrate + NADP+ <=> Oxalosuccinate + NADPH + H+ (R01899, EC 1.1.1.42). Catalysed by isocitrate dehydrogenase: GJV80_00735. Then: Oxalosuccinate <=> 2-Oxoglutarate + CO2 (R00268, EC 1.1.1.42). Catalysed by isocitrate dehydrogenase: GJV80_00735. Alternatively: Isocitrate + NADP+ <=> 2-Oxoglutarate + CO2 + NADPH + H+ (R00267, EC 1.1.1.42). Catalysed by isocitrate dehydrogenase: GJV80_00735.
4. 2-Oxoglutarate + Enzyme N6-(lipoyl)lysine => [Dihydrolipoyllysine-residue succinyltransferase] S-succinyldihydrolipoyllysine. 2-Oxoglutarate + Thiamin diphosphate <=> 3-Carboxy-1-hydroxypropyl-ThPP + CO2 (R00621, EC 1.2.4.2). Catalysed by multifunctional 2-oxoglutarate metabolism enzyme: GJV80_05200. Then: 3-Carboxy-1-hydroxypropyl-ThPP + Enzyme N6-(lipoyl)lysine <=> [Dihydrolipoyllysine-residue succinyltransferase] S-succinyldihydrolipoyllysine + Thiamin diphosphate (R03316, EC 1.2.4.2). Catalysed by multifunctional 2-oxoglutarate metabolism enzyme: GJV80_05200. Alternatively: 2-Oxoglutarate + Enzyme N6-(lipoyl)lysine <=> [Dihydrolipoyllysine-residue succinyltransferase] S-succinyldihydrolipoyllysine + CO2 (R01700, EC 1.2.4.2). Catalysed by multifunctional 2-oxoglutarate metabolism enzyme: GJV80_05200.
5. [Dihydrolipoyllysine-residue succinyltransferase] S-succinyldihydrolipoyllysine => Succinyl-CoA + Enzyme N6-(dihydrolipoyl)lysine. Succinyl-CoA + Enzyme N6-(dihydrolipoyl)lysine <=> CoA + [Dihydrolipoyllysine-residue succinyltransferase] S-succinyldihydrolipoyllysine (R02570, EC 2.3.1.61). Catalysed by multifunctional 2-oxoglutarate metabolism enzyme: GJV80_05200.
6. Enzyme N6-(dihydrolipoyl)lysine <=> Enzyme N6-(lipoyl)lysine. Enzyme N6-(dihydrolipoyl)lysine + NAD+ <=> Enzyme N6-(lipoyl)lysine + NADH + H+ (R07618, EC 1.8.1.4). Catalysed by dihydrolipoyl dehydrogenase: lpdA (GJV80_06330), GJV80_11750.
  Alternative to steps 4-5: 2-Oxoglutarate <=> Succinyl-CoA. 2 Reduced ferredoxin + Succinyl-CoA + CO2 + 2 H+ <=> 2 Oxidized ferredoxin + 2-Oxoglutarate + CoA (R01197, EC 1.2.7.11, 1.2.7.3). Catalysed by 2-oxoglutarate/2-oxoacid ferredoxin oxidoreductase subunit alpha: GJV80_20950; 2-oxoglutarate/2-oxoacid ferredoxin oxidoreductase subunit beta: GJV80_20945.
7. Succinyl-CoA <=> Succinate. ATP + Succinate + CoA <=> ADP + Orthophosphate + Succinyl-CoA (R00405, EC 6.2.1.5). Catalysed by succinyl-CoA synthetase alpha subunit: sucD (GJV80_22620); succinyl-CoA synthetase beta subunit: sucC (GJV80_22615).
8. Succinate <=> Fumarate. Quinone + Succinate <=> Hydroquinone + Fumarate (R02164, EC 1.3.5.1). Catalysed by succinate dehydrogenase flavoprotein subunit: sdhA (GJV80_03995); succinate dehydrogenase iron-sulfur subunit: GJV80_04000; succinate dehydrogenase cytochrome b subunit: GJV80_03990; succinate dehydrogenase flavoprotein subunit: frdA (GJV80_03970); succinate dehydrogenase iron-sulfur subunit: GJV80_03975; succinate dehydrogenase subunit C: GJV80_03980; succinate dehydrogenase subunit D: GJV80_03985.
9. Fumarate <=> (S)-Malate. (S)-Malate <=> Fumarate + H2O (R01082, EC 4.2.1.2). Catalysed by fumarate hydratase, class II: GJV80_12430.
10. (S)-Malate <=> Oxaloacetate. (S)-Malate + NAD+ <=> Oxaloacetate + NADH + H+ (R00342, EC 1.1.1.37). Catalysed by malate dehydrogenase: GJV80_22655.

Pentose phosphate pathway (Pentose phosphate cycle) (module M00004, complete in this genome):
1. beta-D-Glucose 6-phosphate <=> D-Glucono-1,5-lactone 6-phosphate. beta-D-Glucose 6-phosphate + NADP+ <=> D-Glucono-1,5-lactone 6-phosphate + NADPH + H+ (R02736, EC 1.1.1.363, 1.1.1.49). Catalysed by glucose-6-phosphate 1-dehydrogenase: GJV80_03225, zwf (GJV80_11950). Alternatively: beta-D-Glucose 6-phosphate + NAD+ <=> D-Glucono-1,5-lactone 6-phosphate + NADH + H+ (R10907, EC 1.1.1.363, 1.1.1.388). Catalysed by glucose-6-phosphate 1-dehydrogenase: GJV80_03225, zwf; NAD+ dependent glucose-6-phosphate dehydrogenase: GJV80_12200.
2. D-Glucono-1,5-lactone 6-phosphate <=> 6-Phospho-D-gluconate. D-Glucono-1,5-lactone 6-phosphate + H2O <=> 6-Phospho-D-gluconate (R02035, EC 3.1.1.31). Catalysed by 6-phosphogluconolactonase: pgl (GJV80_03215); 6-phosphogluconolactonase: GJV80_03465.
3. 6-Phospho-D-gluconate <=> D-Ribulose 5-phosphate. 6-Phospho-D-gluconate + NADP+ <=> D-Ribulose 5-phosphate + CO2 + NADPH + H+ (R01528, EC 1.1.1.44). Catalysed by 6-phosphogluconate dehydrogenase: gnd (GJV80_18735), gndA (GJV80_20650). Alternatively: 6-Phospho-D-gluconate + NAD+ <=> D-Ribulose 5-phosphate + CO2 + NADH + H+ (R10221, EC 1.1.1.343). Catalysed by 6-phosphogluconate dehydrogenase: gnd, gndA.
4. D-Ribulose 5-phosphate <=> D-Xylulose 5-phosphate (R01529, EC 5.1.3.1). Catalysed by ribulose-phosphate 3-epimerase: rpe (GJV80_07725).
5. From the product of step 3: D-Ribulose 5-phosphate <=> D-Ribose 5-phosphate. D-Ribose 5-phosphate <=> D-Ribulose 5-phosphate (R01056, EC 5.3.1.6). Catalysed by ribose 5-phosphate isomerase B: GJV80_00910, GJV80_08710, GJV80_13065.
6. D-Ribose 5-phosphate + D-Xylulose 5-phosphate <=> Sedoheptulose 7-phosphate + D-Glyceraldehyde 3-phosphate. Sedoheptulose 7-phosphate + D-Glyceraldehyde 3-phosphate <=> D-Ribose 5-phosphate + D-Xylulose 5-phosphate (R01641, EC 2.2.1.1). Catalysed by transketolase: GJV80_03240, GJV80_05325, GJV80_05330.
7. Sedoheptulose 7-phosphate + D-Glyceraldehyde 3-phosphate <=> D-Erythrose 4-phosphate + D-Fructose 6-phosphate (R08575, EC 2.2.1.2). Catalysed by transaldolase: tal (GJV80_03235).
8. D-Erythrose 4-phosphate + D-Xylulose 5-phosphate <=> D-Fructose 6-phosphate + D-Glyceraldehyde 3-phosphate. D-Fructose 6-phosphate + D-Glyceraldehyde 3-phosphate <=> D-Erythrose 4-phosphate + D-Xylulose 5-phosphate (R01067, EC 2.2.1.1). Catalysed by transketolase: GJV80_03240, GJV80_05325, GJV80_05330.
9. D-Fructose 6-phosphate <=> alpha-D-Glucose 6-phosphate. alpha-D-Glucose 6-phosphate <=> D-Fructose 6-phosphate (R13199, EC 5.3.1.9). Catalysed by glucose-6-phosphate isomerase: GJV80_19715.
10. alpha-D-Glucose 6-phosphate <=> beta-D-Glucose 6-phosphate (R02739, EC 5.3.1.9). Catalysed by glucose-6-phosphate isomerase: GJV80_19715.

Valine/isoleucine biosynthesis, pyruvate => valine / 2-oxobutanoate => isoleucine (module M00019, complete in this genome):
1. Pyruvate <=> (S)-2-Acetolactate. (S)-2-Acetolactate + CO2 <=> 2 Pyruvate (R00226, EC 2.2.1.6). Catalysed by acetolactate synthase I/II/III large subunit: GJV80_01455, GJV80_10155; acetolactate synthase I/III small subunit: ilvN (GJV80_10150).
2. (S)-2-Acetolactate <=> 3-Hydroxy-3-methyl-2-oxobutanoic acid (R05071, EC 1.1.1.86). Catalysed by ketol-acid reductoisomerase: ilvC (GJV80_10145).
3. 3-Hydroxy-3-methyl-2-oxobutanoic acid => (R)-2,3-Dihydroxy-3-methylbutanoate. (R)-2,3-Dihydroxy-3-methylbutanoate + NADP+ <=> 3-Hydroxy-3-methyl-2-oxobutanoic acid + NADPH + H+ (R04440, EC 1.1.1.86). Catalysed by ketol-acid reductoisomerase: ilvC.
  Alternative to steps 2-3: (S)-2-Acetolactate => (R)-2,3-Dihydroxy-3-methylbutanoate. (R)-2,3-Dihydroxy-3-methylbutanoate + NADP+ <=> (S)-2-Acetolactate + NADPH + H+ (R04439, EC 1.1.1.86). Catalysed by ketol-acid reductoisomerase: ilvC.
4. (R)-2,3-Dihydroxy-3-methylbutanoate <=> 3-Methyl-2-oxobutanoic acid. (R)-2,3-Dihydroxy-3-methylbutanoate <=> 3-Methyl-2-oxobutanoic acid + H2O (R04441, EC 4.2.1.9). Catalysed by dihydroxy-acid dehydratase: ilvD (GJV80_10240).
5. 3-Methyl-2-oxobutanoic acid <=> L-Valine. L-Valine + 2-Oxoglutarate <=> 3-Methyl-2-oxobutanoic acid + L-Glutamate (R01214, EC 2.6.1.42). Catalysed by branched-chain amino acid aminotransferase: GJV80_10100, GJV80_19215.
6. New starting compound: 2-Oxobutanoate <=> (S)-2-Aceto-2-hydroxybutanoate. Pyruvate + 2-Oxobutanoate <=> (S)-2-Aceto-2-hydroxybutanoate + CO2 (R08648, EC 2.2.1.6). Catalysed by acetolactate synthase I/II/III large subunit: GJV80_01455, GJV80_10155; acetolactate synthase I/III small subunit: ilvN.
7. (S)-2-Aceto-2-hydroxybutanoate <=> (R)-3-Hydroxy-3-methyl-2-oxopentanoate (R05069, EC 1.1.1.86). Catalysed by ketol-acid reductoisomerase: ilvC.
8. (R)-3-Hydroxy-3-methyl-2-oxopentanoate => (R)-2,3-Dihydroxy-3-methylpentanoate. (R)-2,3-Dihydroxy-3-methylpentanoate + NADP+ <=> (R)-3-Hydroxy-3-methyl-2-oxopentanoate + NADPH + H+ (R05068, EC 1.1.1.86). Catalysed by ketol-acid reductoisomerase: ilvC.
9. (R)-2,3-Dihydroxy-3-methylpentanoate <=> (S)-3-Methyl-2-oxopentanoic acid. (R)-2,3-Dihydroxy-3-methylpentanoate <=> (S)-3-Methyl-2-oxopentanoic acid + H2O (R05070, EC 4.2.1.9). Catalysed by dihydroxy-acid dehydratase: ilvD.
10. (S)-3-Methyl-2-oxopentanoic acid <=> L-Isoleucine. L-Isoleucine + 2-Oxoglutarate <=> (S)-3-Methyl-2-oxopentanoic acid + L-Glutamate (R02199, EC 2.6.1.42). Catalysed by branched-chain amino acid aminotransferase: GJV80_10100, GJV80_19215.

Histidine biosynthesis, PRPP => histidine (module M00026, complete in this genome):
1. 5-Phospho-alpha-D-ribose 1-diphosphate <=> 1-(5-Phospho-D-ribosyl)-ATP. 1-(5-Phospho-D-ribosyl)-ATP + Diphosphate <=> ATP + 5-Phospho-alpha-D-ribose 1-diphosphate (R01071, EC 2.4.2.17). Catalysed by ATP phosphoribosyltransferase: GJV80_10665.
2. 1-(5-Phospho-D-ribosyl)-ATP <=> Phosphoribosyl-AMP. 1-(5-Phospho-D-ribosyl)-ATP + H2O <=> Phosphoribosyl-AMP + Diphosphate (R04035, EC 3.6.1.31). Catalysed by phosphoribosyl-ATP pyrophosphohydrolase: GJV80_10670.
3. Phosphoribosyl-AMP <=> 5-(5-Phospho-D-ribosylaminoformimino)-1-(5-phosphoribosyl)-imidazole-4-carboxamide. Phosphoribosyl-AMP + H2O <=> 5-(5-Phospho-D-ribosylaminoformimino)-1-(5-phosphoribosyl)-imidazole-4-carboxamide (R04037, EC 3.5.4.19). Catalysed by phosphoribosyl-AMP cyclohydrolase: hisI (GJV80_05725).
4. 5-(5-Phospho-D-ribosylaminoformimino)-1-(5-phosphoribosyl)-imidazole-4-carboxamide <=> N-(5'-Phospho-D-1'-ribulosylformimino)-5-amino-1-(5''-phospho-D-ribosyl)-4-imidazolecarboxamide (R04640, EC 5.3.1.16). Catalysed by phosphoribosyl isomerase A: priA (GJV80_05885).
5. N-(5'-Phospho-D-1'-ribulosylformimino)-5-amino-1-(5''-phospho-D-ribosyl)-4-imidazolecarboxamide <=> D-erythro-1-(Imidazol-4-yl)glycerol 3-phosphate. N-(5'-Phospho-D-1'-ribulosylformimino)-5-amino-1-(5''-phospho-D-ribosyl)-4-imidazolecarboxamide + L-Glutamine <=> D-erythro-1-(Imidazol-4-yl)glycerol 3-phosphate + 1-(5'-Phosphoribosyl)-5-amino-4-imidazolecarboxamide + L-Glutamate (R04558, EC 4.3.2.10). Catalysed by imidazole glycerol-phosphate synthase subunit HisF: hisF (GJV80_10260); imidazole glycerol-phosphate synthase subunit HisH: hisH (GJV80_05850).
6. D-erythro-1-(Imidazol-4-yl)glycerol 3-phosphate <=> 3-(Imidazol-4-yl)-2-oxopropyl phosphate. D-erythro-1-(Imidazol-4-yl)glycerol 3-phosphate <=> 3-(Imidazol-4-yl)-2-oxopropyl phosphate + H2O (R03457, EC 4.2.1.19). Catalysed by imidazoleglycerol-phosphate dehydratase: hisB (GJV80_05845).
7. 3-(Imidazol-4-yl)-2-oxopropyl phosphate <=> L-Histidinol phosphate. L-Histidinol phosphate + 2-Oxoglutarate <=> 3-(Imidazol-4-yl)-2-oxopropyl phosphate + L-Glutamate (R03243, EC 2.6.1.9). Catalysed by histidinol-phosphate aminotransferase: GJV80_05840, hisC (GJV80_14580).
8. L-Histidinol phosphate <=> L-Histidinol. L-Histidinol phosphate + H2O <=> L-Histidinol + Orthophosphate (R03013, EC 3.1.3.15). Catalysed by histidinol-phosphatase (PHP family): GJV80_14085; histidinol-phosphatase: hisN (GJV80_05025).
9. L-Histidinol <=> L-Histidinal. L-Histidinol + NAD+ <=> L-Histidinal + NADH + H+ (R03012, EC 1.1.1.23). Catalysed by histidinol dehydrogenase: hisD (GJV80_05835).
10. L-Histidinal <=> L-Histidine. L-Histidinal + H2O + NAD+ <=> L-Histidine + NADH + H+ (R01163, EC 1.1.1.23). Catalysed by histidinol dehydrogenase: hisD.

Lysine biosynthesis, succinyl-DAP pathway, aspartate => lysine (module M00016, complete in this genome):
1. L-Aspartate <=> 4-Phospho-L-aspartate. ATP + L-Aspartate <=> ADP + 4-Phospho-L-aspartate (R00480, EC 2.7.2.4). Catalysed by aspartate kinase: GJV80_15825.
2. 4-Phospho-L-aspartate <=> L-Aspartate 4-semialdehyde. L-Aspartate 4-semialdehyde + Orthophosphate + NADP+ <=> 4-Phospho-L-aspartate + NADPH + H+ (R02291, EC 1.2.1.11). Catalysed by aspartate-semialdehyde dehydrogenase: GJV80_14550.
3. L-Aspartate 4-semialdehyde <=> (2S,4S)-4-Hydroxy-2,3,4,5-tetrahydrodipicolinate. L-Aspartate 4-semialdehyde + Pyruvate <=> (2S,4S)-4-Hydroxy-2,3,4,5-tetrahydrodipicolinate + H2O (R10147, EC 4.3.3.7). Catalysed by 4-hydroxy-tetrahydrodipicolinate synthase: GJV80_01440, GJV80_01760, dapA (GJV80_12145), GJV80_16110.
4. (2S,4S)-4-Hydroxy-2,3,4,5-tetrahydrodipicolinate <=> 2,3,4,5-Tetrahydrodipicolinate. 2,3,4,5-Tetrahydrodipicolinate + NAD+ + H2O <=> (2S,4S)-4-Hydroxy-2,3,4,5-tetrahydrodipicolinate + NADH + H+ (R04198, EC 1.17.1.8). Catalysed by 4-hydroxy-tetrahydrodipicolinate reductase: GJV80_03730. Alternatively: 2,3,4,5-Tetrahydrodipicolinate + NADP+ + H2O <=> (2S,4S)-4-Hydroxy-2,3,4,5-tetrahydrodipicolinate + NADPH + H+ (R04199, EC 1.17.1.8). Catalysed by 4-hydroxy-tetrahydrodipicolinate reductase: GJV80_03730.
5. 2,3,4,5-Tetrahydrodipicolinate <=> N-Succinyl-2-L-amino-6-oxoheptanedioate. Succinyl-CoA + 2,3,4,5-Tetrahydrodipicolinate + H2O <=> CoA + N-Succinyl-2-L-amino-6-oxoheptanedioate (R04365, EC 2.3.1.117). Catalysed by 2,3,4,5-tetrahydropyridine-2,6-dicarboxylate N-succinyltransferase: dapD (GJV80_12220).
6. N-Succinyl-2-L-amino-6-oxoheptanedioate <=> N-Succinyl-LL-2,6-diaminoheptanedioate. N-Succinyl-LL-2,6-diaminoheptanedioate + 2-Oxoglutarate <=> N-Succinyl-2-L-amino-6-oxoheptanedioate + L-Glutamate (R04475, EC 2.6.1.17). Catalysed by acetylornithine/N-succinyldiaminopimelate aminotransferase: GJV80_10550; N-succinyldiaminopimelate aminotransferase: GJV80_20970.
7. N-Succinyl-LL-2,6-diaminoheptanedioate <=> LL-2,6-Diaminoheptanedioate. N-Succinyl-LL-2,6-diaminoheptanedioate + H2O <=> Succinate + LL-2,6-Diaminoheptanedioate (R02734, EC 3.5.1.18). Catalysed by succinyl-diaminopimelate desuccinylase: GJV80_17520.
8. LL-2,6-Diaminoheptanedioate <=> meso-2,6-Diaminoheptanedioate (R02735, EC 5.1.1.7). Catalysed by diaminopimelate epimerase: GJV80_09685.
9. meso-2,6-Diaminoheptanedioate <=> L-Lysine. meso-2,6-Diaminoheptanedioate <=> L-Lysine + CO2 (R00451, EC 4.1.1.20). Catalysed by diaminopimelate decarboxylase: lysA (GJV80_05295), GJV80_14850.

Riboflavin biosynthesis, plants and bacteria, GTP => riboflavin/FMN/FAD (module M00125, complete in this genome):
1. GTP <=> 2,5-Diamino-6-(5-phospho-D-ribosylamino)pyrimidin-4(3H)-one. GTP + 4 H2O <=> Formate + 2,5-Diamino-6-(5-phospho-D-ribosylamino)pyrimidin-4(3H)-one + 2 Orthophosphate (R00425, EC 3.5.4.25). Catalysed by GTP cyclohydrolase II: ribA (GJV80_17420); 3,4-dihydroxy 2-butanone 4-phosphate synthase / GTP cyclohydrolase II: GJV80_21600.
2. 2,5-Diamino-6-(5-phospho-D-ribosylamino)pyrimidin-4(3H)-one <=> 5-Amino-6-(5'-phosphoribosylamino)uracil. 2,5-Diamino-6-(5-phospho-D-ribosylamino)pyrimidin-4(3H)-one + H2O <=> 5-Amino-6-(5'-phosphoribosylamino)uracil + Ammonia (R03459, EC 3.5.4.26). Catalysed by diaminohydroxyphosphoribosylaminopyrimidine deaminase / 5-amino-6-(5-phosphoribosylamino)uracil reductase: ribD (GJV80_21590).
3. 5-Amino-6-(5'-phosphoribosylamino)uracil <=> 5-Amino-6-(5'-phospho-D-ribitylamino)uracil. 5-Amino-6-(5'-phospho-D-ribitylamino)uracil + NADP+ <=> 5-Amino-6-(5'-phosphoribosylamino)uracil + NADPH + H+ (R03458, EC 1.1.1.193). Catalysed by diaminohydroxyphosphoribosylaminopyrimidine deaminase / 5-amino-6-(5-phosphoribosylamino)uracil reductase: ribD.
4. 5-Amino-6-(5'-phospho-D-ribitylamino)uracil <=> 5-Amino-6-(1-D-ribitylamino)uracil. 5-Amino-6-(5'-phospho-D-ribitylamino)uracil + H2O <=> 5-Amino-6-(1-D-ribitylamino)uracil + Orthophosphate (R07280, EC 3.1.3.104). Catalysed by FMN hydrolase / 5-amino-6-(5-phospho-D-ribitylamino)uracil phosphatase: GJV80_08920.
5. New starting compound: D-Ribulose 5-phosphate <=> L-3,4-Dihydroxybutan-2-one 4-phosphate. D-Ribulose 5-phosphate <=> L-3,4-Dihydroxybutan-2-one 4-phosphate + Formate (R07281, EC 4.1.99.12). Catalysed by 3,4-dihydroxy 2-butanone 4-phosphate synthase / GTP cyclohydrolase II: GJV80_21600.
6. 5-Amino-6-(1-D-ribitylamino)uracil + L-3,4-Dihydroxybutan-2-one 4-phosphate <=> 6,7-Dimethyl-8-(D-ribityl)lumazine. 5-Amino-6-(1-D-ribitylamino)uracil + L-3,4-Dihydroxybutan-2-one 4-phosphate <=> 6,7-Dimethyl-8-(D-ribityl)lumazine + 2 H2O + Orthophosphate (R04457, EC 2.5.1.78). Catalysed by 6,7-dimethyl-8-ribityllumazine synthase: GJV80_21605.
7. 6,7-Dimethyl-8-(D-ribityl)lumazine <=> Riboflavin. 2 6,7-Dimethyl-8-(D-ribityl)lumazine <=> Riboflavin + 5-Amino-6-(1-D-ribitylamino)uracil (R00066, EC 2.5.1.9). Catalysed by riboflavin synthase: GJV80_21595.
8. Riboflavin <=> FMN. ATP + Riboflavin <=> ADP + FMN (R00549, EC 2.7.1.26). Catalysed by riboflavin kinase / FMN adenylyltransferase: GJV80_03675.
9. FMN <=> FAD. ATP + FMN <=> Diphosphate + FAD (R00161, EC 2.7.7.2). Catalysed by riboflavin kinase / FMN adenylyltransferase: GJV80_03675.

Deoxyribonucleotide biosynthesis, ADP/GDP/CDP/UDP => dATP/dGTP/dCTP/dUTP (module M00053, complete in this genome):
1. ADP <=> dADP. dADP + Thioredoxin disulfide + H2O <=> Thioredoxin + ADP (R02017, EC 1.17.4.1). Catalysed by ribonucleoside-diphosphate reductase alpha chain: GJV80_04405, GJV80_09565; ribonucleoside-diphosphate reductase beta chain: GJV80_04400.
2. dADP <=> dATP. ATP + dADP <=> ADP + dATP (R01137, EC 2.7.4.6). Catalysed by nucleoside-diphosphate kinase: GJV80_01175.
3. New starting compound: GDP <=> dGDP. dGDP + Thioredoxin disulfide + H2O <=> GDP + Thioredoxin (R02019, EC 1.17.4.1). Catalysed by ribonucleoside-diphosphate reductase alpha chain: GJV80_04405, GJV80_09565; ribonucleoside-diphosphate reductase beta chain: GJV80_04400.
4. dGDP <=> dGTP. ATP + dGDP <=> ADP + dGTP (R01857, EC 2.7.4.6). Catalysed by nucleoside-diphosphate kinase: GJV80_01175.
5. New starting compound: CDP <=> dCDP. dCDP + Thioredoxin disulfide + H2O <=> Thioredoxin + CDP (R02024, EC 1.17.4.1). Catalysed by ribonucleoside-diphosphate reductase alpha chain: GJV80_04405, GJV80_09565; ribonucleoside-diphosphate reductase beta chain: GJV80_04400.
6. dCDP <=> dCTP. ATP + dCDP <=> ADP + dCTP (R02326, EC 2.7.4.6). Catalysed by nucleoside-diphosphate kinase: GJV80_01175.
7. New starting compound: UDP <=> dUDP. dUDP + Thioredoxin disulfide + H2O <=> Thioredoxin + UDP (R02018, EC 1.17.4.1). Catalysed by ribonucleoside-diphosphate reductase alpha chain: GJV80_04405, GJV80_09565; ribonucleoside-diphosphate reductase beta chain: GJV80_04400.
8. dUDP <=> dUTP. ATP + dUDP <=> ADP + dUTP (R02331, EC 2.7.4.6). Catalysed by nucleoside-diphosphate kinase: GJV80_01175.

Threonine biosynthesis, aspartate => homoserine => threonine (module M00018, complete in this genome):
1. L-Aspartate <=> 4-Phospho-L-aspartate. Reaction R00480 (GJV80_15825), as in step 1 of module M00016.
2. 4-Phospho-L-aspartate <=> L-Aspartate 4-semialdehyde. Reaction R02291 (GJV80_14550), as in step 2 of module M00016.
3. L-Aspartate 4-semialdehyde <=> L-Homoserine. L-Homoserine + NAD+ <=> L-Aspartate 4-semialdehyde + NADH + H+ (R01773, EC 1.1.1.3). Catalysed by homoserine dehydrogenase: GJV80_05300. Alternatively: L-Homoserine + NADP+ <=> L-Aspartate 4-semialdehyde + NADPH + H+ (R01775, EC 1.1.1.3). Catalysed by homoserine dehydrogenase: GJV80_05300.
4. L-Homoserine <=> O-Phospho-L-homoserine. ATP + L-Homoserine <=> ADP + O-Phospho-L-homoserine (R01771, EC 2.7.1.39). Catalysed by homoserine kinase: GJV80_05310.
5. O-Phospho-L-homoserine <=> L-Threonine. O-Phospho-L-homoserine + H2O <=> L-Threonine + Orthophosphate (R01466, EC 4.2.3.1). Catalysed by threonine synthase: GJV80_05305, GJV80_13710.

Lycopene biosynthesis, geranylgeranyl-PP => lycopene (module M00097, complete in this genome):
1. Geranylgeranyl diphosphate <=> Prephytoene diphosphate. 2 Geranylgeranyl diphosphate <=> Diphosphate + Prephytoene diphosphate (R02065, EC 2.5.1.32). Catalysed by 15-cis-phytoene synthase: GJV80_17615.
2. Prephytoene diphosphate <=> 15-cis-Phytoene. Prephytoene diphosphate <=> Diphosphate + 15-cis-Phytoene (R04218, EC 2.5.1.32). Catalysed by 15-cis-phytoene synthase: GJV80_17615.
3. 15-cis-Phytoene <=> 15,9'-dicis-Phytofluene. Reaction R09653. No gene is listed for this step.
4. 15,9'-dicis-Phytofluene <=> 9,15,9'-tricis-zeta-Carotene. Reaction R09654. No gene is listed for this step.
5. 9,15,9'-tricis-zeta-Carotene <=> 9,9'-dicis-zeta-Carotene. Reaction R09655. No gene is listed for this step.
6. 9,9'-dicis-zeta-Carotene <=> 7,9,9'-tricis-Neurosporene. Reaction R09656. No gene is listed for this step.
7. 7,9,9'-tricis-Neurosporene <=> 7,9,7',9'-tetracis-Lycopene. Reaction R09658. No gene is listed for this step.
8. 7,9,7',9'-tetracis-Lycopene <=> Lycopene. Reaction R07512. No gene is listed for this step.
9. From the product of step 2: 15-cis-Phytoene <=> all-trans-Phytofluene. 15-cis-Phytoene + Acceptor <=> all-trans-Phytofluene + Reduced acceptor (R09692, EC 1.3.99.28, 1.3.99.29, 1.3.99.31). Catalysed by phytoene desaturase: crtI (GJV80_17620).
10. all-trans-Phytofluene <=> all-trans-zeta-Carotene. all-trans-Phytofluene + Acceptor <=> all-trans-zeta-Carotene + Reduced acceptor (R04787, EC 1.3.99.28, 1.3.99.29, 1.3.99.31). Catalysed by phytoene desaturase: crtI.
11. all-trans-zeta-Carotene <=> all-trans-Neurosporene. all-trans-zeta-Carotene + Reduced acceptor + Oxygen <=> all-trans-Neurosporene + 2 H2O + Acceptor (R04798, EC 1.3.99.26, 1.3.99.28, 1.3.99.31). Catalysed by phytoene desaturase: crtI.
12. all-trans-Neurosporene <=> Lycopene. all-trans-Neurosporene + Reduced acceptor + Oxygen <=> Lycopene + Acceptor + 2 H2O (R04800, EC 1.3.99.26, 1.3.99.31). Catalysed by phytoene desaturase: crtI.

Ornithine biosynthesis, glutamate => ornithine (module M00028, complete in this genome):
1. L-Glutamate <=> N-Acetyl-L-glutamate. Acetyl-CoA + L-Glutamate <=> CoA + N-Acetyl-L-glutamate (R00259, EC 2.3.1.1). Catalysed by glutamate N-acetyltransferase / amino-acid N-acetyltransferase: argJ (GJV80_10560); N-acetylglutamate synthase: GJV80_12250.
2. N-Acetyl-L-glutamate <=> N-Acetyl-L-glutamate 5-phosphate. ATP + N-Acetyl-L-glutamate <=> ADP + N-Acetyl-L-glutamate 5-phosphate (R02649, EC 2.7.2.8). Catalysed by acetylglutamate kinase: argB (GJV80_10555).
3. N-Acetyl-L-glutamate 5-phosphate <=> N-Acetyl-L-glutamate 5-semialdehyde. N-Acetyl-L-glutamate 5-semialdehyde + Orthophosphate + NADP+ <=> N-Acetyl-L-glutamate 5-phosphate + NADPH + H+ (R03443, EC 1.2.1.38). Catalysed by N-acetyl-gamma-glutamyl-phosphate reductase: GJV80_10565.
4. N-Acetyl-L-glutamate 5-semialdehyde <=> N-Acetylornithine. N-Acetylornithine + 2-Oxoglutarate <=> N-Acetyl-L-glutamate 5-semialdehyde + L-Glutamate (R02283, EC 2.6.1.11). Catalysed by acetylornithine/N-succinyldiaminopimelate aminotransferase: GJV80_10550.
5. N-Acetylornithine <=> L-Ornithine. N-Acetylornithine + L-Glutamate <=> L-Ornithine + N-Acetyl-L-glutamate (R02282, EC 2.3.1.35). Catalysed by glutamate N-acetyltransferase / amino-acid N-acetyltransferase: argJ.

Guanine ribonucleotide biosynthesis, IMP => GDP,GTP (module M00050, complete in this genome):
1. IMP <=> Xanthosine 5'-phosphate. IMP + NAD+ + H2O <=> Xanthosine 5'-phosphate + NADH + H+ (R01130, EC 1.1.1.205). Catalysed by IMP dehydrogenase: guaB (GJV80_22485), GJV80_22490.
2. Xanthosine 5'-phosphate <=> GMP. ATP + Xanthosine 5'-phosphate + Ammonia <=> AMP + Diphosphate + GMP (R01230, EC 6.3.5.2). Catalysed by GMP synthase (glutamine-hydrolysing): guaA (GJV80_22535). Alternatively: ATP + Xanthosine 5'-phosphate + L-Glutamine + H2O <=> AMP + Diphosphate + GMP + L-Glutamate (R01231, EC 6.3.5.2). Catalysed by GMP synthase (glutamine-hydrolysing): guaA.
3. GMP <=> GDP. ATP + GMP <=> ADP + GDP (R00332, EC 2.7.4.8). Catalysed by guanylate kinase: GJV80_07780.
4. GDP <=> GTP. ATP + GDP <=> ADP + GTP (R00330, EC 2.7.4.6). Catalysed by nucleoside-diphosphate kinase: GJV80_01175.

Pyrimidine ribonucleotide biosynthesis, UMP => UDP/UTP,CDP/CTP (module M00052, complete in this genome):
1. UMP <=> UDP. ATP + UMP <=> ADP + UDP (R00158, EC 2.7.4.22). Catalysed by uridylate kinase: GJV80_03525, GJV80_07510.
2. UDP <=> UTP. ATP + UDP <=> ADP + UTP (R00156, EC 2.7.4.6). Catalysed by nucleoside-diphosphate kinase: GJV80_01175.
3. UTP <=> CTP. ATP + UTP + Ammonia <=> ADP + Orthophosphate + CTP (R00571, EC 6.3.4.2). Catalysed by CTP synthase: GJV80_10395. Alternatively: ATP + UTP + L-Glutamine + H2O <=> ADP + Orthophosphate + CTP + L-Glutamate (R00573, EC 6.3.4.2). Catalysed by CTP synthase: GJV80_10395.
4. CTP <=> CDP. ATP + CDP <=> ADP + CTP (R00570, EC 2.7.4.6). Catalysed by nucleoside-diphosphate kinase: GJV80_01175.

Glucuronate degradation, glucuronate => pyruvate + glyceraldehyde-3P (module M00061, complete in this genome):
1. D-Glucuronate <=> D-Fructuronate (R01482, EC 5.3.1.12). Catalysed by glucuronate isomerase: uxaC (GJV80_22475).
2. D-Fructuronate <=> D-Mannonate. D-Mannonate + NAD+ <=> D-Fructuronate + NADH + H+ (R02454, EC 1.1.1.57). Catalysed by fructuronate reductase: GJV80_18865.
3. D-Mannonate <=> 2-Dehydro-3-deoxy-D-gluconate. D-Mannonate <=> 2-Dehydro-3-deoxy-D-gluconate + H2O (R05606, EC 4.2.1.8). Catalysed by mannonate dehydratase: GJV80_06720, GJV80_09045; mannonate dehydratase: GJV80_02560, GJV80_18870.
4. 2-Dehydro-3-deoxy-D-gluconate <=> 2-Dehydro-3-deoxy-6-phospho-D-gluconate. ATP + 2-Dehydro-3-deoxy-D-gluconate <=> ADP + 2-Dehydro-3-deoxy-6-phospho-D-gluconate (R01541, EC 2.7.1.45). Catalysed by 2-dehydro-3-deoxygluconokinase: GJV80_04250.
5. 2-Dehydro-3-deoxy-6-phospho-D-gluconate <=> Pyruvate + D-Glyceraldehyde 3-phosphate. 2-Dehydro-3-deoxy-6-phospho-D-gluconate <=> D-Glyceraldehyde 3-phosphate + Pyruvate (R05605, EC 4.1.2.14). Catalysed by 2-dehydro-3-deoxyphosphogluconate aldolase / (4S)-4-hydroxy-2-oxoglutarate aldolase: eda (GJV80_03110), GJV80_04245.

NAD biosynthesis, aspartate => quinolinate => NAD (module M00115, complete in this genome):
1. L-Aspartate <=> Iminoaspartate. L-Aspartate + Oxygen <=> Iminoaspartate + Hydrogen peroxide (R00481, EC 1.4.3.16). Catalysed by L-aspartate oxidase: nadB (GJV80_13190).
2. Iminoaspartate <=> Quinolinate. Quinolinate + 2 H2O + Orthophosphate <=> Iminoaspartate + Glycerone phosphate (R04292, EC 2.5.1.72). Catalysed by quinolinate synthase: nadA (GJV80_13185).
3. Quinolinate <=> Nicotinate D-ribonucleotide. Nicotinate D-ribonucleotide + Diphosphate + CO2 <=> Quinolinate + 5-Phospho-alpha-D-ribose 1-diphosphate (R03348, EC 2.4.2.19). Catalysed by nicotinate-nucleotide pyrophosphorylase (carboxylating): GJV80_13195.
4. Nicotinate D-ribonucleotide <=> Deamino-NAD+. ATP + Nicotinate D-ribonucleotide <=> Diphosphate + Deamino-NAD+ (R03005, EC 2.7.7.18). Catalysed by nicotinate-nucleotide adenylyltransferase: GJV80_01340.
5. Deamino-NAD+ <=> NAD+. ATP + Deamino-NAD+ + L-Glutamine + H2O <=> AMP + Diphosphate + NAD+ + L-Glutamate (R00257, EC 6.3.5.1). Catalysed by NAD+ synthase (glutamine-hydrolysing): GJV80_21000.

Coenzyme A biosynthesis, pantothenate => CoA (module M00120, complete in this genome):
1. Pantothenate <=> D-4'-Phosphopantothenate. ATP + Pantothenate <=> ADP + D-4'-Phosphopantothenate (R03018, EC 2.7.1.33). Catalysed by type I pantothenate kinase: GJV80_22370.
2. D-4'-Phosphopantothenate <=> (R)-4'-Phosphopantothenoyl-L-cysteine. CTP + D-4'-Phosphopantothenate + L-Cysteine <=> CMP + Diphosphate + (R)-4'-Phosphopantothenoyl-L-cysteine (R04231, EC 6.3.2.5). Catalysed by phosphopantothenoylcysteine decarboxylase / phosphopantothenate---cysteine ligase: coaBC (GJV80_07770).
3. (R)-4'-Phosphopantothenoyl-L-cysteine <=> Pantetheine 4'-phosphate. (R)-4'-Phosphopantothenoyl-L-cysteine <=> Pantetheine 4'-phosphate + CO2 (R03269, EC 4.1.1.36). Catalysed by phosphopantothenoylcysteine decarboxylase / phosphopantothenate---cysteine ligase: coaBC.
4. Pantetheine 4'-phosphate <=> Dephospho-CoA. ATP + Pantetheine 4'-phosphate <=> Diphosphate + Dephospho-CoA (R03035, EC 2.7.7.3). Catalysed by pantetheine-phosphate adenylyltransferase: coaD (GJV80_03785).
5. Dephospho-CoA <=> CoA. ATP + Dephospho-CoA <=> ADP + CoA (R00130, EC 2.7.1.24). Catalysed by dephospho-CoA kinase: GJV80_03025.

Methionine degradation (module M00035, complete in this genome):
1. L-Methionine <=> S-Adenosyl-L-methionine. Orthophosphate + Diphosphate + S-Adenosyl-L-methionine <=> ATP + L-Methionine + H2O (R00177, EC 2.5.1.6). Catalysed by S-adenosylmethionine synthetase: GJV80_07765.
2. S-Adenosyl-L-methionine <=> S-Adenosyl-L-homocysteine. S-Adenosyl-L-methionine + DNA cytosine <=> S-Adenosyl-L-homocysteine + 5-Methylcytosine in DNA (R04858, EC 2.1.1.37). Catalysed by DNA (cytosine-5)-methyltransferase 1: dcm (GJV80_18465).
3. S-Adenosyl-L-homocysteine <=> L-Homocysteine. S-Adenosyl-L-homocysteine + H2O <=> Adenosine + L-Homocysteine (R00192, EC 3.13.2.1). Catalysed by adenosylhomocysteinase: GJV80_00255.
4. L-Serine + L-Homocysteine <=> L-Cystathionine. L-Serine + L-Homocysteine <=> L-Cystathionine + H2O (R01290, EC 4.2.1.22). Catalysed by cystathionine beta-synthase: GJV80_12675.

Adenine ribonucleotide biosynthesis, IMP => ADP,ATP (module M00049, complete in this genome):
1. IMP <=> N6-(1,2-Dicarboxyethyl)-AMP. GTP + IMP + L-Aspartate <=> GDP + Orthophosphate + N6-(1,2-Dicarboxyethyl)-AMP (R01135, EC 6.3.4.4). Catalysed by adenylosuccinate synthase: GJV80_20230.
2. N6-(1,2-Dicarboxyethyl)-AMP <=> AMP. N6-(1,2-Dicarboxyethyl)-AMP <=> Fumarate + AMP (R01083, EC 4.3.2.2). Catalysed by adenylosuccinate lyase: GJV80_20250.
3. AMP <=> ADP. ATP + AMP <=> 2 ADP (R00127, EC 2.7.4.3). Catalysed by adenylate kinase: GJV80_22075.
4. ADP <=> ATP. ATP + NDP <=> ADP + Nucleoside triphosphate (R00331, EC 2.7.4.6). Catalysed by nucleoside-diphosphate kinase: GJV80_01175.

Assimilatory sulfate reduction, sulfate => H2S (module M00176, complete in this genome):
1. Sulfate <=> Adenylyl sulfate. ATP + Sulfate <=> Diphosphate + Adenylyl sulfate (R00529, EC 2.7.7.4). Catalysed by sulfate adenylyltransferase subunit 1: cysN (GJV80_11180); sulfate adenylyltransferase subunit 2: cysD (GJV80_11185).
2. Adenylyl sulfate <=> 3'-Phosphoadenylyl sulfate. ATP + Adenylyl sulfate <=> ADP + 3'-Phosphoadenylyl sulfate (R00509, EC 2.7.1.25). Catalysed by adenylylsulfate kinase: cysC (GJV80_08785).
3. 3'-Phosphoadenylyl sulfate <=> Sulfite. Thioredoxin + 3'-Phosphoadenylyl sulfate <=> Thioredoxin disulfide + Sulfite + Adenosine 3',5'-bisphosphate (R02021, EC 1.8.4.8). Catalysed by phosphoadenosine phosphosulfate reductase: GJV80_11175.
4. Sulfite <=> Hydrogen sulfide. Hydrogen sulfide + 6 Oxidized ferredoxin + 3 H2O <=> Sulfite + 6 Reduced ferredoxin + 6 H+ (R00859, EC 1.8.7.1). Catalysed by sulfite reductase (ferredoxin): GJV80_08770.
